Oscillatoria-nigro-viridis (paromita98/RECONSTRUCTION-OF-GENOME-SCALE-METABOLIC-MODEL): menaquinol-13 biosynthesis
Organism: an organism or community that the file does not name
3 reactions.

- S-Adenosyl-L-methionine + Demethylphylloquinone -> H+ + S-Adenosyl-homocysteine + Vitamin K1 in the cytosol. rxn04674 (EC 2.1.1.163), no gene assigned.
- S-Adenosyl-L-methionine + 2-Demethylmenaquinol 8 -> H+ + S-Adenosyl-homocysteine + Menaquinol 8 in the cytosol. S-adenosylmethione:2-demthylmenaquinole methyltransferase (menaquinone 8) (EC 2.1.1.163), no gene assigned.
- S-Adenosyl-L-methionine + 2-[(2E,6E,10E,14E,18E)-3,7,11,15,19,23-hexamethyltetracosa-2,6,10,14,18,22-hexaen-1-yl]naphthalene-1,4-diol -> H+ + S-Adenosyl-homocysteine + Menaquinol6 in the cytosol. RXN-9220 (EC 2.1.1.163), no gene assigned.